Cardiolipin Biosynthesis CL(11:0/18:0/i-24:0/25:0) (SMP0611025)

Organism: Rattus norvegicus
Category: Metabolite Pathway / Metabolic
Propagated by homology from SMP0185248

Description
Cardiolipin (CL) is an important component of the inner mitochondrial membrane where it constitutes about 20% of the total lipid composition. It is essential for the optimal function of numerous enzymes that are involved in mitochondrial energy metabolism (Wikipedia). Cardiolipin biosynthesis occurs mainly in the mitochondria, but there also exists an alternative synthesis route for CDP-diacylglycerol that takes place in the endoplasmic reticulum. This second route may supplement this pathway. All membrane-localized enzymes are coloured dark green in the image. First, dihydroxyacetone phosphate (or glycerone phosphate) from glycolysis is used by the cytosolic enzyme glycerol-3-phosphate dehydrogenase [NAD(+)] to synthesize sn-glycerol 3-phosphate. Second, the mitochondrial outer membrane enzyme glycerol-3-phosphate acyltransferase esterifies an acyl-group to the sn-1 position of sn-glycerol 3-phosphate to form 1-acyl-sn-glycerol 3-phosphate (lysophosphatidic acid or LPA). Third, the enzyme 1-acyl-sn-glycerol-3-phosphate acyltransferase converts LPA into phosphatidic acid (PA or 1,2-diacyl-sn-glycerol 3-phosphate) by esterifying an acyl-group to the sn-2 position of the glycerol backbone. PA is then transferred to the inner mitochondrial membrane to continue cardiolipin synthesis. Fourth, magnesium-dependent phosphatidate cytidylyltransferase catalyzes the conversion of PA into CDP-diacylglycerol. Fifth, CDP-diacylglycerol--glycerol-3-phosphate 3-phosphatidyltransferase synthesizes phosphatidylglycerophosphate (PGP). Sixth, phosphatidylglycerophosphatase and protein-tyrosine phosphatase dephosphorylates PGP to form phosphatidylglycerol (PG). Last, cardiolipin synthase catalyzes the synthesis of cardiolipin by transferring a phosphatidyl group from a second CDP-diacylglycerol to PG. It requires a divalent metal cation cofactor.

References
PMID 15057822, PMID 22673903, PMID 15489334, PMID 15632090